One subsystem of enterocyte_VMH_v3 (Anna-cell/mimeco), a genome-scale metabolic model of Homo sapiens: 22 reactions and 19 genes.
The model file names no subsystems; reactions are grouped by the subsystem or pathway that their identifiers have in BiGG, VMH, KEGG or MetaCyc, so a group may be only a fragment of its pathway.

- H+ + S-Adenosyl-L-methionine → S-Adenosylmethioninamine + CO2 in the cytosol. adenosylmethionine decarboxylase (EC 4.1.1.50), encoded by AMD1.
- S-Adenosylmethioninamine + Putrescine → H+ + 5-Methylthioadenosine + Spermidine in the cytosol. spermidine synthase (EC 2.5.1.16), encoded by SRM.
- phosphate + 5-Methylthioadenosine → Adenine + 5-Methylthio-5-deoxy-D-ribose 1-phosphate in the cytosol. 5'-methylthioadenosine phosphorylase (EC 2.4.2.28), encoded by MTAP.
- 5-Methylthio-5-deoxy-D-ribose 1-phosphate ⇌ 5-Methylthio-5-deoxy-D-ribulose 1-phosphate in the cytosol. 5-methylthioribose-1-phosphate isomerase (EC 5.3.1.23), no gene assigned.
- 5-Methylthio-5-deoxy-D-ribulose 1-phosphate → H2O + 2,3-diketo-5-methylthio-1-phosphopentane in the cytosol. 5-Methylthio-5-deoxy-D-ribulose 1-phosphate dehydratase (EC 4.2.1.109), no gene assigned.
- O2 + H2O + 2,3-diketo-5-methylthio-1-phosphopentane → 2 H+ + phosphate + 2-keto-4-methylthiobutyrate + Formate in the cytosol. 2,3-diketo-5-methylthio-1-phosphopentane degradation reaction, no gene assigned.
- 2 H+ + L-glutamine + 2-keto-4-methylthiobutyrate → L-glutamate(1-) + L-methionine in the cytosol. 2-keto-4-methylthiobutyrate transamination, no gene assigned.
- L-glutamate(1-) + 2-keto-4-methylthiobutyrate → 2-Oxoglutarate + L-methionine in the cytosol. 2-keto-4-methylthiobutyrate transamination (EC 2.6.1.5, 2.6.1.57), no gene assigned.
- H2O + Bicarbonate + 2 ATP(4-) + L-glutamine → 2 H+ + L-glutamate(1-) + 2 ADP + phosphate + Carbamoyl phosphate in the cytosol. carbamoyl-phosphate synthase (glutamine-hydrolysing) (EC 6.3.5.5), encoded by CAD.
- L-Glutamate 5-semialdehyde → H+ + H2O + 1-Pyrroline-5-carboxylate in the cytosol. L-glutamate 5-semialdehyde dehydratase (spontaneous), no gene assigned.
- 2 H+ + NADPH + 1-Pyrroline-5-carboxylate → NADP+ + L-proline in the cytosol. pyrroline-5-carboxylate reductase (EC 1.5.1.2), no gene assigned.
- NAD+ + L-proline → 2 H+ + NADH + 1-Pyrroline-5-carboxylate in the cytosol. L-ProlineNAD+ 5-oxidoreductase (EC 1.5.1.2, 1.5.99.8), encoded by PRODH2.
- H+ + Ornithine → CO2 + Putrescine in the cytosol. Ornithine Decarboxylase (EC 4.1.1.17), encoded by ODC1.
- O2 + H2O + Putrescine → 4-Aminobutanal + Ammonium + Hydrogen peroxide in the cytosol. Putrescine:oxygen oxidoreductase (deaminating) (EC 1.4.3.10, 1.4.3.22, 1.4.3.6), encoded by AOC1 or AOC2 or AOC3 or AOC2.
- H2O + 4-Aminobutanal + NAD+ → 2 H+ + 4-Aminobutanoate + NADH in the cytosol. Aminobutyraldehyde dehydrogenase (EC 1.2.1.-, 1.2.1.19, 1.2.1.3), encoded by ALDH9A1.
- N(omega)-(L-Arginino)succinate ⇌ Fumarate + L-argininium(1+) in the cytosol. argininosuccinate lyase (EC 4.3.2.1), encoded by ASL.
- H+ + NADPH + O2 + L-argininium(1+) → H2O + NADP+ + N-(omega)-Hydroxyarginine in the cytosol. Nitric Oxide Synthase (intermediate forming) (EC 1.14.13.39), encoded by NOS3 or NOS2P2 or NOS1 or NOS2 or NOS2 or NOS2P1.
- NADPH + O2 + N-(omega)-Hydroxyarginine → H+ + H2O + NADP+ + L-citrulline + Nitric oxide in the cytosol. Nitric Oxide Synthase (NO forming) (EC 1.14.13.39), encoded by NOS3 or NOS2P2 or NOS1 or NOS2 or NOS2 or NOS2P1.
- ATP(4-) + L-aspartate(1-) + L-citrulline → H+ + AMP + Diphosphate + N(omega)-(L-Arginino)succinate in the cytosol. argininosuccinate synthase (EC 6.3.4.5), encoded by ASS1 or ASS1.
- 2 H+ + NADPH + 1-Pyrroline-5-carboxylate → NADP+ + L-proline in the mitochondrion. pyrroline-5-carboxylate reductase (m) (EC 1.5.1.2), encoded by PYCR1 or PYCR1.
- NAD+ + L-proline → NADH + 2 H+ + 1-Pyrroline-5-carboxylate in the mitochondrion. proline oxidase (NAD), mitochondrial (EC 1.5.1.2, 1.5.99.8), encoded by PRODH.
- NADH + 2 H+ + 1-Pyrroline-5-carboxylate → NAD+ + L-proline in the mitochondrion. pyrroline-5-carboxylate reductase (m) (EC 1.5.1.2, 1.5.99.8), encoded by PYCR1 or PYCR1.

Genes: ALDH9A1, AMD1, ASL, ASS1, CAD, MTAP, NOS3, NOS2P2, NOS1, NOS2, NOS2P1, ODC1, PYCR1, PRODH2, PRODH, AOC1, AOC2, AOC3, SRM

Subsystem: Arginine and proline metabolism